Gut microbiome atlas model msp_1028c: genome-scale metabolic model of Prevotella intermedia (metagenomic species pangenome msp_1028c)
An automatically built model of a metagenomic species pangenome from the Human Gut Microbiome Atlas. It has no gene rules.

The model has 1067 reactions, 1092 metabolites and 0 genes. Metabolites by compartment: cytosol 969, boundary 118, extracellular 4, extracellularC 1.
The model file names no subsystems; reactions are grouped by the subsystem or pathway that their identifiers have in BiGG, VMH, KEGG or MetaCyc, so a group may be only a fragment of its pathway.

Subsystems (reactions, genes):
- Reactions with no subsystem: 293, 0
- Transport: 131, 0
- Exchange and demand reactions: 111, 0
- Purine metabolism: 53, 0
- Pyrimidine metabolism: 42, 0
- Fatty acid biosynthesis: 35, 0
- Glycine, serine and threonine metabolism: 17, 0
- Aminoacyl-tRNA biosynthesis: 17, 0
- Glycolysis / Gluconeogenesis: 16, 0
- Nicotinate and nicotinamide metabolism: 15, 0
- Terpenoid backbone biosynthesis: 15, 0
- One carbon pool by folate: 13, 0
- Alanine, aspartate and glutamate metabolism: 11, 0
- Lysine biosynthesis: 11, 0
- Phenylalanine, tyrosine and tryptophan biosynthesis: 11, 0
- Cysteine and methionine metabolism: 10, 0
- Riboflavin metabolism: 9, 0
- Folate biosynthesis: 9, 0
- Fatty Acid Degradation: 9, 0
- Lipopolysaccharide biosynthesis: 9, 0
- Drug metabolism - other enzymes: 9, 0
- Porphyrin and chlorophyll metabolism: 8, 0
- Amino sugar and nucleotide sugar metabolism: 8, 0
- Thiamine metabolism: 8, 0
- Pantothenate and CoA biosynthesis: 7, 0
- Streptomycin biosynthesis: 7, 0
- Pentose phosphate pathway: 7, 0
- Starch and sucrose metabolism: 7, 0
- Ubiquinone and other terpenoid-quinone biosynthesis: 7, 0
- Peptidoglycan biosynthesis: 7, 0
- Citrate cycle (TCA cycle): 6, 0
- Glyoxylate and dicarboxylate metabolism: 6, 0
- Arginine and proline metabolism: 6, 0
- Glycerophospholipid metabolism: 6, 0
- Pyruvate metabolism: 5, 0
- Galactose metabolism: 5, 0
- Glycerolipid metabolism: 5, 0
- Valine, leucine and isoleucine degradation: 5, 0
- Butanoate metabolism: 5, 0
- Methane metabolism: 4, 0
- Pentose and glucuronate interconversions: 4, 0
- Glutathione metabolism: 4, 0
- Fructose and mannose metabolism: 4, 0
- Histidine metabolism: 4, 0
- Polyketide sugar unit biosynthesis: 4, 0
- Valine, leucine and isoleucine biosynthesis: 4, 0
- Nitrogen metabolism: 3, 0
- Vitamin B6 metabolism: 3, 0
- D-Glutamine and D-glutamate metabolism: 3, 0
- C5-Branched dibasic acid metabolism: 3, 0
- beta-Alanine metabolism: 3, 0
- Propanoate metabolism: 3, 0
- Taurine and hypotaurine metabolism: 2, 0
- D-Alanine metabolism: 2, 0
- Synthesis and degradation of ketone bodies: 2, 0
- Sulfur metabolism: 2, 0
- Carbon fixation in photosynthetic organisms: 2, 0
- Tyrosine metabolism: 2, 0
- Inositol phosphate metabolism: 2, 0
- Phosphonate and phosphinate metabolism: 2, 0
- Selenocompound metabolism: 2, 0
- Naphthalene degradation: 2, 0
- Chloroalkane and chloroalkene degradation: 2, 0
- nylon-6 oligomer degradation: 1, 0
- pyruvate fermentation to acetate and lactate I: 1, 0
- superoxide radicals degradation: 1, 0
- superpathway of chorismate metabolism: 1, 0
- Tryptophan metabolism: 1, 0
- sorbitol biosynthesis II: 1, 0
- superpathway of (Kdo)2-lipid A biosynthesis: 1, 0
- sedoheptulose bisphosphate bypass: 1, 0
- Phenylalanine metabolism: 1, 0
- L-lysine biosynthesis I: 1, 0
- Sphingolipid metabolism: 1, 0
- Biotin metabolism: 1, 0
- D-Arginine and D-ornithine metabolism: 1, 0
- enterobacterial common antigen biosynthesis: 1, 0
- Phenylpropanoid biosynthesis: 1, 0
- Biosynthesis of ansamycins: 1, 0
- Biosynthesis of vancomycin group antibiotics: 1, 0
- Metabolism of xenobiotics by cytochrome P450: 1, 0
- colanic acid building blocks biosynthesis: 1, 0
- long-chain fatty acid activation: 1, 0
- hydrogen oxidation II (aerobic, NAD): 1, 0
- N-Glycan biosynthesis: 1, 0
- Ether lipid metabolism: 1, 0
- Penicillin and cephalosporin biosynthesis: 1, 0
- hydrogen oxidation III (anaerobic, NADP): 1, 0
- Steroid biosynthesis: 1, 0
- UREA CYCLE: 1, 0
- vancomycin resistance I: 1, 0
- Ascorbate and aldarate metabolism: 1, 0
- Biosynthesis of unsaturated fatty acids: 1, 0
- superpathway of cytosolic glycolysis (plants), pyruvate dehydrogenase and TCA cycle: 1, 0
- superpathway of fatty acid biosynthesis II (plant): 1, 0
- palmitate biosynthesis I (animals and fungi): 1, 0
- superpathway of phospholipid biosynthesis I (bacteria): 1, 0
- 1,5-anhydrofructose degradation: 1, 0
- Lipoic acid metabolism: 1, 0
- ATP biosynthesis: 1, 0
- L-leucine degradation I: 1, 0

Biomass reaction Biomass_Bacteria: 54.613 H2O + 59.98 ATP + 0.001787 NAD + 4.5e-05 NADH + 0.000335 NADPH + 0.000112 NADP + 0.000168 CoA + 0.01128 NH3 + 0.000223 FAD + 0.000223 Pyridoxal phosphate + 0.000223 S-Adenosyl-L-methionine + 0.000279 Acetyl-CoA + 0.2557 L-Glutamate + 0.000223 Heme + 0.003008 Mn2+ + 0.5953 Glycine + 0.003008 Zn2+ + 0.4991 L-Alanine + 0.2091 GTP + 0.3334 L-Lysine + 0.2342 L-Aspartate + 0.000223 GSH + 0.00376 Sulfate + 0.2874 L-Arginine + 0.1298 CTP + 0.2557 L-Glutamine + 0.2097 L-Serine + 0.000223 TPP + 0.003008 Cu2+ + 0.1493 L-Methionine + 0.1401 UTP + 0.004512 Ca2+ + 0.05523 L-Tryptophan + 0.18 L-Phenylalanine + 0.134 L-Tyrosine + 3.1e-05 Malonyl-CoA + 9.8e-05 Succinyl-CoA + 0.08899 L-Cysteine + 0.000223 Tetrahydrofolate + 0.004512 Cl- + 0.4378 L-Leucine + 0.02481 dATP + 0.03327 Putrescine + 0.0921 L-Histidine + 0.000223 5-10-Methylenetetrahydrofolate + 0.2148 L-Proline + 0.2342 L-Asparagine + 0.003008 Co2+ + 0.4119 L-Valine + 0.2465 L-Threonine + 0.000223 10-Formyltetrahydrofolate + 0.000223 Chorismate + 0.000223 Riboflavin + 0.02561 dGTP + 0.007519 Mg + 0.006744 Spermidine + 0.2823 L-Isoleucine + 0.000223 5-Methyltetrahydrofolate + 0.02561 dCTP + 0.02481 TTP + 0.000223 Siroheme + 5.5e-05 Bactoprenyl diphosphate + 0.006767 Fe2+ + 0.006767 fe3 + 0.001345 two linked disacharide tripeptide murein units (uncrosslinked, middle of chain) + 0.000605 two disacharide linked murein units, tripeptide crosslinked tetrapeptide (A2pm->D-ala) (middle of chain) + 0.005381 two linked disacharide tetrapeptide murein units (uncrosslinked, middle of chain) + 0.005448 two disacharide linked murein units, tetrapeptide corsslinked tetrapeptide (A2pm->D-ala) (middle of chain) + 0.000673 three disacharide linked murein units (tetrapeptide crosslinked tetrapeptide (A2pm->D-ala) & tetrapeptide corsslinked tetrapeptide (A2pm->D-ala)) (middle of chain) => 59.81 ADP + 58.8062 Phosphate + 0.7498 PPi + 59.81 H+ + Biomass